# Riboflavin metabolism - Bartonella sp. A1379B
KEGG pathway bara00740
Organism: Bartonella sp. A1379B (Prokaryotes > Bacteria > Alphaproteobacteria > Bartonella)
Genes are placed on KEGG's reference pathway by orthology. The organism may not use every step.
Class: Metabolism > Metabolism of cofactors and vitamins

## Riboflavin biosynthesis, plants and bacteria, GTP => riboflavin/FMN/FAD (module M00125, partly present)
Step 1: GTP => 2,5-Diamino-6-(5-phospho-D-ribosylamino)pyrimidin-4(3H)-one. GTP + 4 H2O <=> Formate + 2,5-Diamino-6-(5-phospho-D-ribosylamino)pyrimidin-4(3H)-one + 2 Orthophosphate (R00425, EC 3.5.4.25). Catalysed by 3,4-dihydroxy 2-butanone 4-phosphate synthase / GTP cyclohydrolase II: BA1379B_008260.
Step 2: 2,5-Diamino-6-(5-phospho-D-ribosylamino)pyrimidin-4(3H)-one => 5-Amino-6-(5'-phosphoribosylamino)uracil. 2,5-Diamino-6-(5-phospho-D-ribosylamino)pyrimidin-4(3H)-one + H2O <=> 5-Amino-6-(5'-phosphoribosylamino)uracil + Ammonia (R03459, EC 3.5.4.26). Catalysed by diaminohydroxyphosphoribosylaminopyrimidine deaminase / 5-amino-6-(5-phosphoribosylamino)uracil reductase: BA1379B_004480.
Step 3: 5-Amino-6-(5'-phosphoribosylamino)uracil => 5-Amino-6-(5'-phospho-D-ribitylamino)uracil. 5-Amino-6-(5'-phospho-D-ribitylamino)uracil + NADP+ <=> 5-Amino-6-(5'-phosphoribosylamino)uracil + NADPH + H+ (R03458, EC 1.1.1.193). Catalysed by diaminohydroxyphosphoribosylaminopyrimidine deaminase / 5-amino-6-(5-phosphoribosylamino)uracil reductase: BA1379B_004480.
Step 4: 5-Amino-6-(5'-phospho-D-ribitylamino)uracil => 5-Amino-6-(1-D-ribitylamino)uracil. Reaction R07280. No gene is listed for this step.
Step 5: New starting compound: D-Ribulose 5-phosphate => L-3,4-Dihydroxybutan-2-one 4-phosphate. D-Ribulose 5-phosphate <=> L-3,4-Dihydroxybutan-2-one 4-phosphate + Formate (R07281, EC 4.1.99.12). Catalysed by 3,4-dihydroxy 2-butanone 4-phosphate synthase / GTP cyclohydrolase II: BA1379B_008260.
Step 6: 5-Amino-6-(1-D-ribitylamino)uracil + L-3,4-Dihydroxybutan-2-one 4-phosphate => 6,7-Dimethyl-8-(D-ribityl)lumazine. 5-Amino-6-(1-D-ribitylamino)uracil + L-3,4-Dihydroxybutan-2-one 4-phosphate <=> 6,7-Dimethyl-8-(D-ribityl)lumazine + 2 H2O + Orthophosphate (R04457, EC 2.5.1.78). Catalysed by 6,7-dimethyl-8-ribityllumazine synthase: BA1379B_004500.
Step 7: 6,7-Dimethyl-8-(D-ribityl)lumazine => Riboflavin. 2 6,7-Dimethyl-8-(D-ribityl)lumazine <=> Riboflavin + 5-Amino-6-(1-D-ribitylamino)uracil (R00066, EC 2.5.1.9). Catalysed by riboflavin synthase: BA1379B_004490.
Step 8: Riboflavin => FMN. ATP + Riboflavin <=> ADP + FMN (R00549, EC 2.7.1.26). Catalysed by riboflavin kinase / FMN adenylyltransferase: BA1379B_008130.
Step 9: FMN => FAD. ATP + FMN <=> Diphosphate + FAD (R00161, EC 2.7.7.2). Catalysed by riboflavin kinase / FMN adenylyltransferase: BA1379B_008130.
